Murein Recycling in Bacteroides coprosuis DSM 18011
Subsystem of EMBL GEMs Bacteroides coprosuis DSM 18011, a genome-scale metabolic model of Bacteroides coprosuis DSM 18011. It holds 23 reactions and 12 genes.
The model file names no subsystems; reactions are grouped by the subsystem or pathway that their identifiers have in BiGG, VMH, KEGG or MetaCyc, so a group may be only a fragment of its pathway.

1. D-alanine-D-alanine dipeptidase, EC 3.4.13.22
   D-Alanyl-D-alanine + H2O → 2 D-Alanine  (cytosol)
   Genes: WP_006743790.1

2. Murein D,D-endopeptidase (murein5px4p) (periplasm)
   H2O + Two disacharide linked murein units, pentapeptide crosslinked tetrapeptide (A2pm->D-ala) (middle of chain) → Two linked disacharide pentapeptide and tetrapeptide murein units (uncrosslinked, middle of chain)  (periplasm)
   Genes: WP_006743771.1

3. Murein D,D-endopeptidase (murein4px4px4p) (periplasm)
   H2O + Three disacharide linked murein units (tetrapeptide crosslinked tetrapeptide (A2pm->D-ala) & tetrapeptide corsslinked tetrapeptide (A2pm->D-ala)) (middle of chain) → Three disacharide linked murein units (tetrapeptide crosslinked tetrapeptide (A2pm->D-ala), one uncrosslinked tetrapaptide) (middle of chain)  (periplasm)
   Genes: WP_006743771.1

4. Murein lytic transglycosylase (murein4px4p4p) (periplasm)
   Three disacharide linked murein units (tetrapeptide crosslinked tetrapeptide (A2pm->D-ala), one uncrosslinked tetrapaptide) (middle of chain) → N-Acetyl-D-glucosamine(anhydrous)N-Acetylmuramyl-tetrapeptide + Two disacharide linked murein units, tetrapeptide corsslinked tetrapeptide (A2pm->D-ala) (middle of chain)  (periplasm)
   Genes: WP_006744069.1 or WP_006744180.1

5. GlcNAc-anhMurNAc tetrapeptide transport in via proton symport (periplasm)
   N-Acetyl-D-glucosamine(anhydrous)N-Acetylmuramyl-tetrapeptide [periplasm] + H+ [periplasm] → N-Acetyl-D-glucosamine(anhydrous)N-Acetylmuramyl-tetrapeptide [cytosol] + H+ [cytosol]
   Genes: WP_006743674.1 or WP_006743910.1

6. N-Acetyl-D-glucosamine(anhydrous)N-Acetylmuramyl-tetrapeptide L,D-carboxypeptidase
   N-Acetyl-D-glucosamine(anhydrous)N-Acetylmuramyl-tetrapeptide + H2O → D-Alanine + N-Acetyl-D-glucosamine(anhydrous)N-Acetylmuramyl-tripeptide  (cytosol)
   Genes: WP_006743858.1

7. N-Acetyl-D-glucosamine(anhydrous)N-Acetylmuramyl-tripeptide amidase
   N-Acetyl-D-glucosamine(anhydrous)N-Acetylmuramyl-tripeptide + H2O → L-alanine-D-glutamate-meso-2,6-diaminoheptanedioate + N-Acetyl-D-glucosamine(anhydrous)N-Acetylmuramic acid  (cytosol)

8. L-alanyl-gamma-D-glutamyl-meso-diaminopimelate hydrolase
   L-alanine-D-glutamate-meso-2,6-diaminoheptanedioate + H2O → Meso-2,6-Diaminoheptanedioate + L-alanine-D-glutamate  (cytosol)

9. L-alanyl-gamma-glutamate epimerase, EC 5.1.1.20
   L-alanine-D-glutamate ⇌ L-alanine-L-glutamate  (cytosol)

10. L-alanyl-gamma-L-glutamate peptidase, EC 3.4.13.18
   L-alanine-L-glutamate + H2O → L-Alanine + L-Glutamate  (cytosol)
   Genes: WP_006744084.1

11. UDP-N-acetylmuramate:L-alanyl-gamma-D-glutamyl-meso-diaminopimelate ligase
   L-alanine-D-glutamate-meso-2,6-diaminoheptanedioate + ATP + UDP-N-acetylmuramate → ADP + H+ + Phosphate + UDP-N-acetylmuramoyl-L-alanyl-D-gamma-glutamyl-meso-2,6-diaminopimelate  (cytosol)

12. N-Acetyl-D-glucosamine(anhydrous)N-Acetylmuramyl beta -1,4-N-acetylglucosaminidase
   N-Acetyl-D-glucosamine(anhydrous)N-Acetylmuramic acid + H2O → N-Acetyl-D-glucosamine + 1,6-anhydrous-N-Acetylmuramate  (cytosol)

13. N-acetylglucosamine kinase, EC 2.7.1.59
   N-Acetyl-D-glucosamine + ATP → N-Acetyl-D-glucosamine 6-phosphate + ADP + H+  (cytosol)

14. 1,6-anhydrous-N-Acetylmuramate kinase
   1,6-anhydrous-N-Acetylmuramate + ATP + H2O → N-acetylmuramate 6-phosphate + ADP + H+  (cytosol)

15. Murein D,D-endopeptidase (murein4px4p) (periplasm)
   H2O + Two disacharide linked murein units, tetrapeptide corsslinked tetrapeptide (A2pm->D-ala) (middle of chain) → Two linked disacharide tetrapeptide murein units (uncrosslinked, middle of chain)  (periplasm)
   Genes: WP_006743771.1

16. Murein lytic transglycosylase (murein4p4p) (periplasm)
   Two linked disacharide tetrapeptide murein units (uncrosslinked, middle of chain) → 2 N-Acetyl-D-glucosamine(anhydrous)N-Acetylmuramyl-tetrapeptide  (periplasm)
   Genes: WP_006744069.1 or WP_006744180.1

17. Murein L,D-endopeptidase (murein5px3p) (periplasm)
   H2O + Two disacharide linked murein units, pentapeptide corsslinked tripeptide (A2pm->A2pm) (middle of chain) → Two linked disacharide pentapeptide and tripeptide murein units (uncrosslinked, middle of chain)  (periplasm)
   Genes: WP_006743517.1 or WP_006743518.1 or WP_006743710.1 or WP_006744171.1

18. Murein lytic transglycosylase (murein4p3p) (periplasm)
   Two linked disacharide tetrapeptide and tripeptide murein units (uncrosslinked, middle of chain) → N-Acetyl-D-glucosamine(anhydrous)N-Acetylmuramyl-tripeptide + N-Acetyl-D-glucosamine(anhydrous)N-Acetylmuramyl-tetrapeptide  (periplasm)
   Genes: WP_006744069.1 or WP_006744180.1

19. N-Acetyl-D-glucosamine(anhydrous)N-Acetylmuramyl-tripeptide amidase (periplasm)
   N-Acetyl-D-glucosamine(anhydrous)N-Acetylmuramyl-tripeptide + H2O → L-alanine-D-glutamate-meso-2,6-diaminoheptanedioate + N-Acetyl-D-glucosamine(anhydrous)N-Acetylmuramic acid  (periplasm)

20. Tripeptide (LalaDgluMdap) transport via ABC system (periplasm)
   ATP [cytosol] + H2O [cytosol] + L-alanine-D-glutamate-meso-2,6-diaminoheptanedioate [periplasm] → L-alanine-D-glutamate-meso-2,6-diaminoheptanedioate [cytosol] + ADP [cytosol] + H+ [cytosol] + Phosphate [cytosol]

21. GlcNAc-anhMurNAc transport in via proton symport (periplasm)
   N-Acetyl-D-glucosamine(anhydrous)N-Acetylmuramic acid [periplasm] + H+ [periplasm] → N-Acetyl-D-glucosamine(anhydrous)N-Acetylmuramic acid [cytosol] + H+ [cytosol]
   Genes: WP_006743674.1 or WP_006743910.1

22. GlcNAc-anhMurNAc tripeptide transport in via proton symport (periplasm)
   N-Acetyl-D-glucosamine(anhydrous)N-Acetylmuramyl-tripeptide [periplasm] + H+ [periplasm] → N-Acetyl-D-glucosamine(anhydrous)N-Acetylmuramyl-tripeptide [cytosol] + H+ [cytosol]
   Genes: WP_006743674.1 or WP_006743910.1

23. Murein lytic transglycosylase (murein3p3p) (periplasm)
   Two linked disacharide tripeptide murein units (uncrosslinked, middle of chain) → 2 N-Acetyl-D-glucosamine(anhydrous)N-Acetylmuramyl-tripeptide  (periplasm)
   Genes: WP_006744069.1 or WP_006744180.1

Genes: WP_006743674.1, WP_006743910.1, WP_006743858.1, WP_006743790.1, WP_006744084.1, WP_006743771.1, WP_006743517.1, WP_006743518.1, WP_006743710.1, WP_006744171.1, WP_006744069.1, WP_006744180.1